One subsystem of 378_genome (pavan-kumar-s/community_modelling), a genome-scale metabolic model of an organism or community that the file does not name: 7 reactions and 4 genes.

reaction | equation | compartment | EC | gene rule | PMID
L-Cysteine hydrogen-sulfide-lyase (deaminating; pyruvate-forming) | H2O + L-Cysteine → Pyruvate + H+ + NH3 + H2S | cytosol | 4.4.1.13, 4.4.1.6, 4.4.1.8 | NODE_1_736699_737850 or NODE_1_2209541_2210692 or NODE_2_184841_186058 or NODE_3_247853_249067 | -
L-Cystine L-Cysteine-lyase (deaminating) | H2O + L-Cystine ⇌ Pyruvate + NH3 + Thiocysteine | cytosol | 4.4.1.13, 4.4.1.6, 4.4.1.8 | NODE_1_736699_737850 or NODE_1_2209541_2210692 or NODE_2_184841_186058 or NODE_3_247853_249067 | -
Cystathionine L-homocysteine-lyase (deaminating) | H2O + Cystathionine → Pyruvate + NH3 + Homocysteine | cytosol | 4.4.1.13, 4.4.1.6, 4.4.1.8 | NODE_1_736699_737850 or NODE_1_2209541_2210692 or NODE_2_184841_186058 or NODE_3_247853_249067 | -
Selenocystathionine L-homocysteine-lyase (deaminating) | H2O + Selenocystathionine → Pyruvate + NH3 + Selenohomocysteine | cytosol | 4.4.1.13, 4.4.1.6, 4.4.1.8 | NODE_1_736699_737850 or NODE_1_2209541_2210692 or NODE_2_184841_186058 or NODE_3_247853_249067 | -
S-Alkyl-L-cysteine alkylthiol-lyase (deaminating) | H+ + H2O + S-Alkyl-L-cysteine → Pyruvate + NH3 + Alkyl thiol | cytosol | 4.4.1.13, 4.4.1.6, 4.4.1.8 | NODE_1_736699_737850 or NODE_1_2209541_2210692 or NODE_2_184841_186058 or NODE_3_247853_249067 | -
RS-CH2-CH(NH3+)COO- thiol-lyase (deaminating) | H+ + H2O + S-Aryl-L-cysteine → Pyruvate + NH3 + RSH | cytosol | 4.4.1.13, 4.4.1.6, 4.4.1.8 | NODE_1_736699_737850 or NODE_1_2209541_2210692 or NODE_2_184841_186058 or NODE_3_247853_249067 | -
L-cystathionine L-homocysteine-lyase (deaminating; pyruvate-forming) | H2O + (2R)-2-azaniumyl-4-{[(2R)-2-azaniumyl-2-carboxylatoethyl]sulfanyl}butanoate → Pyruvate + NH3 + Homocysteine | cytosol | 4.4.1.13, 4.4.1.6, 4.4.1.8 | NODE_1_736699_737850 or NODE_1_2209541_2210692 or NODE_2_184841_186058 or NODE_3_247853_249067 | -

Subsystem: glucosinolate biosynthesis from trihomomethionine